Thiamine metabolism - Yersinia pestis Angola
KEGG pathway ypg00730
Organism: Yersinia pestis Angola (Prokaryotes > Bacteria > Enterobacteria > Yersinia)
Derived from the reference map by orthology, which does not show that the pathway is active here.
Class: Metabolism > Metabolism of cofactors and vitamins

Thiamine biosynthesis, prokaryotes, AIR (+ DXP/tyrosine) => TMP/TPP (module M00127, complete in this genome)
1) Sulfur-carrier protein => Adenylyl-[sulfur-carrier protein]. Sulfur-carrier protein + ATP <=> Adenylyl-[sulfur-carrier protein] + Diphosphate (R07459, EC 2.7.7.73). Catalysed by sulfur carrier protein ThiS adenylyltransferase: thiF (YpAngola_A0453).
2) Adenylyl-[sulfur-carrier protein] => Thiocarboxy-[sulfur-carrier protein]. [Enzyme]-S-sulfanylcysteine + Adenylyl-[sulfur-carrier protein] + Reduced acceptor <=> AMP + Thiocarboxy-[sulfur-carrier protein] + [Enzyme]-cysteine + Acceptor (R07461, EC 2.8.1.4). Catalysed by tRNA uracil 4-sulfurtransferase: thiI (YpAngola_A3070).
3) New starting compound: L-Tyrosine => Iminoglycine. L-Tyrosine + S-Adenosyl-L-methionine + Reduced acceptor <=> Iminoglycine + 4-Cresol + 5'-Deoxyadenosine + L-Methionine + Acceptor (R10246, EC 4.1.99.19). Catalysed by 2-iminoacetate synthase: YpAngola_A3488, YpAngola_A0450.
4) 1-Deoxy-D-xylulose 5-phosphate + Iminoglycine + Thiocarboxy-[sulfur-carrier protein] => 2-[(2R,5Z)-2-Carboxy-4-methylthiazol-5(2H)-ylidene]ethyl phosphate. 1-Deoxy-D-xylulose 5-phosphate + Iminoglycine + Thiocarboxy-[sulfur-carrier protein] <=> 2-[(2R,5Z)-2-Carboxy-4-methylthiazol-5(2H)-ylidene]ethyl phosphate + Sulfur-carrier protein + 2 H2O (R10247, EC 2.8.1.10). Catalysed by thiazole synthase: thiG (YpAngola_A0451).
5) 2-[(2R,5Z)-2-Carboxy-4-methylthiazol-5(2H)-ylidene]ethyl phosphate => 2-(2-Carboxy-4-methylthiazol-5-yl)ethyl phosphate. Reaction R09977. No gene is listed for this step.
6) New starting compound: Aminoimidazole ribotide => 4-Amino-2-methyl-5-(phosphooxymethyl)pyrimidine. Aminoimidazole ribotide + S-Adenosyl-L-methionine <=> 4-Amino-2-methyl-5-(phosphooxymethyl)pyrimidine + 5'-Deoxyadenosine + L-Methionine + Formate + CO (R03472, EC 4.1.99.17). Catalysed by phosphomethylpyrimidine synthase: thiC (YpAngola_A0455).
7) 4-Amino-2-methyl-5-(phosphooxymethyl)pyrimidine => 4-Amino-5-hydroxymethyl-2-methylpyrimidine diphosphate. ATP + 4-Amino-2-methyl-5-(phosphooxymethyl)pyrimidine <=> ADP + 4-Amino-5-hydroxymethyl-2-methylpyrimidine diphosphate (R04509, EC 2.7.4.7). Catalysed by hydroxymethylpyrimidine/phosphomethylpyrimidine kinase: thiD (YpAngola_A3091).
8) 4-Amino-5-hydroxymethyl-2-methylpyrimidine diphosphate + 2-(2-Carboxy-4-methylthiazol-5-yl)ethyl phosphate => Thiamin monophosphate. 4-Amino-5-hydroxymethyl-2-methylpyrimidine diphosphate + 2-(2-Carboxy-4-methylthiazol-5-yl)ethyl phosphate <=> Thiamin monophosphate + Diphosphate + CO2 (R10712, EC 2.5.1.3). Catalysed by thiamine-phosphate pyrophosphorylase: thiE (YpAngola_A0454).
9) Thiamin monophosphate => Thiamin diphosphate. ATP + Thiamin monophosphate <=> ADP + Thiamin diphosphate (R00617, EC 2.7.4.16). Catalysed by thiamine-monophosphate kinase: thiL (YpAngola_A3166).

Thiamine salvage pathway, HMP/HET => TMP (module M00899, partly present)
1) 5-(2-Hydroxyethyl)-4-methylthiazole => 4-Methyl-5-(2-phosphooxyethyl)thiazole. Reaction R04448. No gene is listed for this step.
2) New starting compound: 4-Amino-5-hydroxymethyl-2-methylpyrimidine => 4-Amino-2-methyl-5-(phosphooxymethyl)pyrimidine. ATP + 4-Amino-5-hydroxymethyl-2-methylpyrimidine <=> ADP + 4-Amino-2-methyl-5-(phosphooxymethyl)pyrimidine (R03471, EC 2.7.1.49). Catalysed by hydroxymethylpyrimidine/phosphomethylpyrimidine kinase: thiD.
3) 4-Amino-2-methyl-5-(phosphooxymethyl)pyrimidine => 4-Amino-5-hydroxymethyl-2-methylpyrimidine diphosphate. Reaction R04509 (thiD), as in step 7 of module M00127.
4) 4-Amino-5-hydroxymethyl-2-methylpyrimidine diphosphate + 4-Methyl-5-(2-phosphooxyethyl)thiazole => Thiamin monophosphate. 4-Amino-5-hydroxymethyl-2-methylpyrimidine diphosphate + 4-Methyl-5-(2-phosphooxyethyl)thiazole <=> Diphosphate + Thiamin monophosphate (R03223, EC 2.5.1.3). Catalysed by thiamine-phosphate pyrophosphorylase: thiE.

Further reactions
- Thiamin monophosphate => Thiamine. Thiamin monophosphate + H2O <=> Thiamine + Orthophosphate (R02135, EC 3.1.3.1, 3.1.3.100). Catalysed by alkaline phosphatase: YpAngola_A2291; ribosome biogenesis GTPase / thiamine phosphate phosphatase: rsgA (YpAngola_A0709).
- Thiamin diphosphate => Thiamin monophosphate. Thiamin diphosphate + H2O <=> Thiamin monophosphate + Orthophosphate (R00615, EC 3.6.1.-). Catalysed by ribosome biogenesis GTPase / thiamine phosphate phosphatase: rsgA.
- Thiamin diphosphate => Thiamin triphosphate. Thiamin diphosphate + ADP <=> Thiamin triphosphate + AMP (R11319, EC 2.7.4.3). Catalysed by adenylate kinase: adk (YpAngola_A2894).
- Thiamine => Thiamin monophosphate. ATP + Thiamine <=> ADP + Thiamin monophosphate (R02134, EC 2.7.1.89). Catalysed by thiamine kinase: thiK (YpAngola_A2817).
- D-Glyceraldehyde 3-phosphate + Pyruvate => 1-Deoxy-D-xylulose 5-phosphate. Pyruvate + D-Glyceraldehyde 3-phosphate <=> 1-Deoxy-D-xylulose 5-phosphate + CO2 (R05636, EC 2.2.1.7). Catalysed by 1-deoxy-D-xylulose-5-phosphate synthase: dxs (YpAngola_A3074).
- [Enzyme]-cysteine + L-Cysteine => [Enzyme]-S-sulfanylcysteine. [Enzyme]-cysteine + L-Cysteine <=> [Enzyme]-S-sulfanylcysteine + L-Alanine (R07460, EC 2.8.1.7). Catalysed by cysteine desulfurase: iscS (YpAngola_A0435), YpAngola_A2368.

Modules complete in this genome
- Thiamine biosynthesis, prokaryotes, AIR (+ DXP/tyrosine) => TMP/TPP (M00127)
